Cardiolipin Biosynthesis CL(8:0/10:0/19:0/i-19:0) (SMP0226378)

Organism: Homo sapiens
Category: Metabolite Pathway / Metabolic

Summary
Cardiolipin (CL) is an important component of the inner mitochondrial membrane where it constitutes about 20% of the total lipid composition. It is essential for the optimal function of numerous enzymes that are involved in mitochondrial energy metabolism (Wikipedia). Cardiolipin biosynthesis occurs mainly in the mitochondria, but there also exists an alternative synthesis route for CDP-diacylglycerol that takes place in the endoplasmic reticulum. This second route may supplement this pathway. All membrane-localized enzymes are coloured dark green in the image. First, dihydroxyacetone phosphate (or glycerone phosphate) from glycolysis is used by the cytosolic enzyme glycerol-3-phosphate dehydrogenase [NAD(+)] to synthesize sn-glycerol 3-phosphate. Second, the mitochondrial outer membrane enzyme glycerol-3-phosphate acyltransferase esterifies an acyl-group to the sn-1 position of sn-glycerol 3-phosphate to form 1-acyl-sn-glycerol 3-phosphate (lysophosphatidic acid or LPA). Third, the enzyme 1-acyl-sn-glycerol-3-phosphate acyltransferase converts LPA into phosphatidic acid (PA or 1,2-diacyl-sn-glycerol 3-phosphate) by esterifying an acyl-group to the sn-2 position of the glycerol backbone. PA is then transferred to the inner mitochondrial membrane to continue cardiolipin synthesis. Fourth, magnesium-dependent phosphatidate cytidylyltransferase catalyzes the conversion of PA into CDP-diacylglycerol. Fifth, CDP-diacylglycerol--glycerol-3-phosphate 3-phosphatidyltransferase synthesizes phosphatidylglycerophosphate (PGP). Sixth, phosphatidylglycerophosphatase and protein-tyrosine phosphatase dephosphorylates PGP to form phosphatidylglycerol (PG). Last, cardiolipin synthase catalyzes the synthesis of cardiolipin by transferring a phosphatidyl group from a second CDP-diacylglycerol to PG. It requires a divalent metal cation cofactor.

References
PMID 16678169, PMID 21173190, PMID 22409430, PMID 18238778, PMID 16460752, PMID 24549054, PMID 7772607, PMID 14702039, PMID 17974005